Nicotinate and nicotinamide metabolism in an organism or community that the file does not name
Subsystem of bin43.fa_assembly.RAST.mdl (vicru93/Community-scale-metabolic-modelling-in-AD), a genome-scale metabolic model of an organism or community that the file does not name. It holds 14 reactions and 21 genes.
The model file names no subsystems; reactions are grouped by the subsystem or pathway that their identifiers have in BiGG, VMH, KEGG or MetaCyc, so a group may be only a fragment of its pathway.

- H2O + Nicotinamide ribonucleotide => Phosphate + N-Ribosylnicotinamide in the cytosol. Nicotinamide ribonucleotide phosphohydrolase (EC 3.1.3.5), encoded by (bin43.fa_assembly.RAST.CDS.399 and bin43.fa_assembly.RAST.CDS.399_mRNA) or (bin43.fa_assembly.RAST.CDS.683_mRNA and bin43.fa_assembly.RAST.CDS.683).
- Phosphate + N-Ribosylnicotinamide <=> H+ + Nicotinamide + Ribose 1-phosphate in the cytosol. N-Ribosylnicotinamide:orthophosphate ribosyltransferase (EC 2.4.2.1), encoded by bin43.fa_assembly.RAST.CDS.1029 and bin43.fa_assembly.RAST.CDS.1029_mRNA.
- H2O + Nicotinamide => NH3 + Niacin in the cytosol. Nicotinamide amidohydrolase (EC 3.5.1.19, 3.5.1.4), encoded by bin43.fa_assembly.RAST.CDS.1355 and bin43.fa_assembly.RAST.CDS.1355_mRNA.
- H2O + ATP + PRPP + Niacin => ADP + Phosphate + PPi + H+ + Nicotinate ribonucleotide in the cytosol. nicotinic acid mononucleotide pyrophosphorylase (EC 2.4.2.11, 6.3.4.21), encoded by bin43.fa_assembly.RAST.CDS.1354 and bin43.fa_assembly.RAST.CDS.1354_mRNA.
- H2O + Nicotinate ribonucleotide => Phosphate + Nicotinate D-ribonucleoside in the cytosol. Nicotinate D-ribonucleotide phosphohydrolase (EC 3.1.3.5), encoded by (bin43.fa_assembly.RAST.CDS.399 and bin43.fa_assembly.RAST.CDS.399_mRNA) or (bin43.fa_assembly.RAST.CDS.683_mRNA and bin43.fa_assembly.RAST.CDS.683).
- Phosphate + Nicotinate D-ribonucleoside <=> H+ + Niacin + Ribose 1-phosphate in the cytosol. Nicotinate D-ribonucleoside:orthophosphate ribosyltransferase (EC 2.4.2.1), encoded by bin43.fa_assembly.RAST.CDS.1029 and bin43.fa_assembly.RAST.CDS.1029_mRNA.
- PPi + Nicotinate ribonucleotide <=> PRPP + Niacin in the cytosol. Nicotinate D-ribonucleotide:diphosphate phosphoribosyltransferase (EC 2.4.2.11), encoded by bin43.fa_assembly.RAST.CDS.1354 and bin43.fa_assembly.RAST.CDS.1354_mRNA.
- H+ + PRPP + Quinolinate => CO2 + PPi + Nicotinate ribonucleotide in the cytosol. Nicotinate-nucleotide:pyrophosphate phosphoribosyltransferase (carboxylating) (EC 2.4.2.19), encoded by bin43.fa_assembly.RAST.CDS.958_mRNA and bin43.fa_assembly.RAST.CDS.958.
- ATP + Nicotinate ribonucleotide <=> PPi + Deamido-NAD in the cytosol. ATP:nicotinamide-nucleotide adenylyltransferase (EC 2.7.7.18, 2.7.7.1), encoded by bin43.fa_assembly.RAST.CDS.894_mRNA and bin43.fa_assembly.RAST.CDS.894.
- H2O + ATP + L-Glutamine + Deamido-NAD => NAD + PPi + AMP + L-Glutamate + 2 H+ in the cytosol. Deamido-NAD+:L-glutamine amido-ligase (AMP-forming) (EC 6.3.5.1), encoded by bin43.fa_assembly.RAST.CDS.893.
- ATP + NH3 + Deamido-NAD => NAD + PPi + AMP + 2 H+ in the cytosol. deamido-NAD+:ammonia ligase (AMP-forming) (EC 6.3.1.5, 6.3.5.1), encoded by bin43.fa_assembly.RAST.CDS.893.
- ATP + Nicotinamide ribonucleotide => NAD + PPi in the cytosol. ATP:nicotinamide-nucleotide adenylyltransferase (EC 2.7.7.18, 2.7.7.1), encoded by bin43.fa_assembly.RAST.CDS.894_mRNA and bin43.fa_assembly.RAST.CDS.894.
- NAD + NADPH => NADH + NADP in the cytosol. NADPH:NAD+ oxidoreductase (B-specific) (EC 1.6.1.2, 1.6.1.1, 1.6.1.3), encoded by bin43.fa_assembly.RAST.CDS.1474_mRNA and bin43.fa_assembly.RAST.CDS.1473_mRNA and bin43.fa_assembly.RAST.CDS.1472 and bin43.fa_assembly.RAST.CDS.1473 and bin43.fa_assembly.RAST.CDS.1472_mRNA and bin43.fa_assembly.RAST.CDS.1474.
- ATP + NAD => NADP + ADP + H+ in the cytosol. ATP:NAD+ 2'-phosphotransferase (EC 2.7.1.23), no gene assigned.